adenine and adenosine salvage I in an organism or community that the file does not name
Subsystem of Rectum.out.p_ctg.gfa.seq.fa.len.circular.fa.179 (ParkinsonLab/ChickenGIT_modeling), a genome-scale metabolic model of an organism or community that the file does not name. It holds 3 reactions and 1 gene.

1. Deoxyguanosine:orthophosphate ribosyltransferase (rxn01446_c0), EC 2.4.2.2, 2.4.2.4
   Phosphate + Deoxyguanosine <-> deoxyribose-1-phosphate + Guanine  (cytosol)
   Genes: Rectum_out_p_ctg_gfa_seq_fa_len_circular_155510_154311
   KEGG R01969; MetaNetX MNXR103346

2. deoxyuridine:orthophosphate 2-deoxy-D-ribosyltransferase (rxn01799_c0), EC 2.4.2.2, 2.4.2.4
   Phosphate + Deoxyuridine <-> Uracil + deoxyribose-1-phosphate  (cytosol)
   Genes: Rectum_out_p_ctg_gfa_seq_fa_len_circular_155510_154311
   KEGG R02484; MetaNetX MNXR97818

3. Deoxyinosine:orthophosphate ribosyltransferase (rxn01985_c0), EC 2.4.2.2, 2.4.2.4
   Phosphate + Deoxyinosine <-> deoxyribose-1-phosphate + HYXN  (cytosol)
   Genes: Rectum_out_p_ctg_gfa_seq_fa_len_circular_155510_154311
   KEGG R02748; MetaNetX MNXR103348